2775506928_genes (wtscott31/megasphaera-mjr8396c-gem): glycolate and glyoxylate degradation I
Organism: Megasphaera sp. MJR8396C
6 reactions and 11 genes.

1. Glycolate oxidase, EC 1.1.99.14
   Glycolate + Ubiquinone-8 → Glyoxalate + Ubiquinol-8  (cytosol)
   Genes: 2776381466 or 2776381491 or 2776381550 or 2776381588 or 2776382334 or 2776382531 or 2776382727

2. glyoxylate carboxy-lyase (dimerizing; tartronate-semialdehyde-forming), EC 4.1.1.47
   H+ + 2 Glyoxalate → CO2 + Tartronate semialdehyde  (cytosol)
   Genes: 2776381226 or 2776383252
   KEGG R00013; MetaNetX MNXR100303

3. (R)-Glycerate:NAD+ oxidoreductase, EC 1.1.1.60
   H+ + Tartronate semialdehyde + NADH → NAD + Glycerate  (cytosol)
   Genes: 2776383455
   KEGG R01745; MetaNetX MNXR100682

4. ATP:(R)-glycerate 2-phosphotransferase, EC 2.7.1.165
   ATP + Glycerate → H+ + ADP + 2-Phospho-D-glycerate  (cytosol)
   Genes: 2776382973
   KEGG R08572; MetaNetX MNXR100329

5. (R)-Glycerate:NADP+ oxidoreductase, EC 1.1.1.60
   H+ + Tartronate semialdehyde + NADPH → NADP + Glycerate  (cytosol)
   Genes: 2776383455
   KEGG R01747; MetaNetX MNXR107151

6. Glycolate:(FAD) 2-oxidoreductase, EC 1.1.99.14
   H+ + FAD + Glycolate → Glyoxalate + FADH2  (cytosol)
   Genes: 2776381466 or 2776381491 or 2776381550 or 2776381588 or 2776382334 or 2776382531 or 2776382727